Aminoacyl-tRNA biosynthesis in Homo sapiens
Subsystem of blankName (saracardoso/Metabolic_Models), a genome-scale metabolic model of Homo sapiens. It holds 20 reactions and 20 genes.

- ATP + tRNA(tyr) + tyrosine => AMP + L-tyrosyl-tRNA(tyr) + PPi in the cytosol. MAR05130 (EC 6.1.1.1), encoded by YARS1.
- alanine + ATP + tRNA(ala) => AMP + L-alanyl-tRNA(ala) + PPi in the cytosol. MAR05131 (EC 6.1.1.7), encoded by AARS1.
- arginine + ATP + tRNA(arg) => AMP + L-arginyl-tRNA(arg) + PPi in the cytosol. MAR05132 (EC 6.1.1.19), encoded by RARS1.
- asparagine + ATP + tRNA(asn) => AMP + L-asparaginyl-tRNA(asn) + PPi in the cytosol. MAR05133 (EC 6.1.1.22), encoded by NARS1.
- aspartate + ATP + tRNA(asp) => AMP + L-aspartyl-tRNA(asp) + PPi in the cytosol. MAR05134 (EC 6.1.1.12), encoded by DARS1.
- ATP + cysteine + tRNA(cys) => AMP + L-cysteinyl-tRNA(cys) + PPi in the cytosol. MAR05135 (EC 6.1.1.16), encoded by CARS1.
- ATP + glutamine + tRNA(gln) => AMP + L-glutaminyl-tRNA(gln) + PPi in the cytosol. MAR05136 (EC 6.1.1.18), encoded by QARS1.
- ATP + glutamate + tRNA(glu) => AMP + L-glutamyl-tRNA(glu) + PPi in the cytosol. MAR05137 (EC 6.1.1.17), encoded by EPRS1.
- ATP + glycine + tRNA(gly) => AMP + glycyl-tRNA(gly) + PPi in the cytosol. MAR05138 (EC 6.1.1.14), encoded by GARS1.
- ATP + histidine + tRNA(his) => AMP + L-histidyl-tRNA(his) + PPi in the cytosol. MAR05139 (EC 6.1.1.21), encoded by HARS1.
- ATP + isoleucine + tRNA(ile) => AMP + L-isoleucyl-tRNA(ile) + PPi in the cytosol. MAR05140 (EC 6.1.1.5), encoded by IARS1.
- ATP + leucine + tRNA(leu) => AMP + L-leucyl-tRNA(leu) + PPi in the cytosol. MAR05141 (EC 6.1.1.4), encoded by LARS1.
- ATP + lysine + tRNA(lys) => AMP + L-lysyl-tRNA(lys) + PPi in the cytosol. MAR05142 (EC 6.1.1.6), encoded by KARS1.
- ATP + methionine + tRNA(met) => AMP + L-methionyl-tRNA(met) + PPi in the cytosol. MAR05143 (EC 6.1.1.10), encoded by MARS1.
- ATP + phenylalanine + tRNA(phe) => AMP + L-phenylalanyl-tRNA(phe) + PPi in the cytosol. MAR05145 (EC 6.1.1.20), encoded by FARSB and FARSA.
- ATP + proline + tRNA(pro) => AMP + L-prolyl-tRNA(pro) + PPi in the cytosol. MAR05146 (EC 6.1.1.15), encoded by EPRS1.
- ATP + serine + tRNA(ser) => AMP + L-seryl-tRNA(ser) + PPi in the cytosol. MAR05147 (EC 6.1.1.11), encoded by SARS1.
- ATP + threonine + tRNA(thr) => AMP + L-threonyl-tRNA(thr) + PPi in the cytosol. MAR05148 (EC 6.1.1.3), encoded by TARS1.
- ATP + tRNA(trp) + tryptophan => AMP + L-tryptophanyl-tRNA(trp) + PPi in the cytosol. MAR05149 (EC 6.1.1.2), encoded by WARS1.
- ATP + tRNA(val) + valine => AMP + L-valyl-tRNA(val) + PPi in the cytosol. MAR05150 (EC 6.1.1.9), encoded by VARS1.

Genes: YARS1, AARS1, RARS1, NARS1, DARS1, CARS1, QARS1, EPRS1, GARS1, HARS1, IARS1, LARS1, KARS1, MARS1, FARSB, FARSA, SARS1, TARS1, WARS1, VARS1